EMBL GEMs Dorea formicigenerans ATCC 27755: genome-scale metabolic model of Dorea formicigenerans ATCC 27755
Built automatically with CarveMe from the RefSeq genome (Machado et al. 2018, PMID 30192979).

The model has 1215 reactions, 911 metabolites and 573 genes. Metabolites by compartment: cytosol 664, periplasm 125, extracellular space 122.
The model file names no subsystems; reactions are grouped by the subsystem or pathway that their identifiers have in BiGG, VMH, KEGG or MetaCyc, so a group may be only a fragment of its pathway.

Subsystems (reactions, genes):
- Exchange and demand reactions: 124, 0
- Cell Envelope Biosynthesis: 106, 34
- Glycerophospholipid metabolism: 96, 14
- Cofactor and Prosthetic Group Biosynthesis: 95, 72
- Transport, Inner Membrane: 82, 34
- Nucleotide Salvage Pathway: 81, 39
- Alternate Carbon Metabolism: 79, 70
- Transport: 64, 76
- Transport, extracellular: 36, 12
- Transport, Outer Membrane Porin: 32, 0
- Membrane Lipid Metabolism: 32, 5
- Inorganic Ion Transport and Metabolism: 28, 9
- Purine and Pyrimidine Biosynthesis: 20, 21
- Arginine and proline metabolism: 19, 14
- Glycolysis / Gluconeogenesis: 19, 25
- Valine, leucine, and isoleucine metabolism: 15, 11
- Tyrosine, Tryptophan, and Phenylalanine Metabolism: 15, 16
- Methionine Metabolism: 13, 12
- Threonine and Lysine Metabolism: 13, 14
- Folate Metabolism: 12, 9
- Histidine metabolism: 11, 12
- PHAs Metabolism: 10, 1
- Reactions with no subsystem: 10, 13
- Pentose phosphate pathway: 9, 8
- Murein Recycling: 8, 7
- Pyruvate metabolism: 8, 11
- Cysteine Metabolism: 8, 9
- Citric Acid Cycle: 7, 5
- Energy Metabolism: 7, 9
- Glycine and Serine Metabolism: 7, 10
- 4 hydroxyphenylacetate catabolism: 5, 2
- Transport, Outer Membrane: 5, 0
- Aromatic Compounds Degradation, B Ketoadipate pathway: 5, 2
- Alanine and Aspartate Metabolism: 5, 5
- Methylglyoxal Metabolism: 5, 6
- Amino acids and related molecules: 5, 4
- Tyrosine metabolism: 4, 1
- Nitrogen metabolism: 4, 4
- Carbohydrates and related molecules: 4, 3
- Pyrimidine metabolism: 4, 3
- Fatty Acid Metabolism: 4, 0
- Murein Biosynthesis: 4, 3
- Anaplerotic Reactions: 4, 3
- NAD Metabolism: 4, 3
- Lipopolysaccharide Biosynthesis / Recycling: 4, 0
- Amino Acid Metabolism: 4, 6
- Lysine biosynthesis: 3, 2
- Purine metabolism: 3, 1
- Fatty acid activation: 3, 2
- Galactose metabolism: 3, 2
- Glutamate metabolism: 3, 5
- Glycine, serine, alanine, and threonine metabolism: 3, 3
- Nucleotide Metabolism: 2, 2
- Tryptophan metabolism: 2, 2
- Aromatic Compound degradation: 2, 0
- Oxidative Phosphorylation: 2, 5
- Folate biosynthesis: 2, 2
- Pyrimidine catabolism: 2, 2
- Riboflavin metabolism: 2, 2
- Vitamins and Cofactor Biosynthesis: 2, 2
- Biomass and maintenance functions: 2, 3
- TCA cycle: 2, 4
- Gluconeogenesis: 2, 0
- Respiration: 2, 2
- Nucleotides: 1, 1
- Thiamine metabolism: 1, 1
- IMP Biosynthesis: 1, 1
- Glycerolipid metabolism: 1, 1
- ATP-driven transport: 1, 3
- Alternate Carbon and Nitrogen source, Amines and Polyamines Metabolism: 1, 0
- Coenzymes and prosthetic groups: 1, 1
- Other function: 1, 1
- Other Amino Acid Metabolism: 1, 1
- Fatty Acid Degradation: 1, 2
- Fructose and mannose metabolism: 1, 1
- Wood Ljungadhl Pathway: 1, 1
- Glycine, serine and threonine metabolism: 1, 2
- One carbon pool by folate: 1, 2
- Glyoxylate Metabolism: 1, 1
- Glyoxylate and dicarboxylate metabolism: 1, 1
- Calvin cycle/Pentose phosphate pathway: 1, 1
- Nitrite metabolism: 1, 1
- Butanoate metabolism: 1, 0
- Starch and sucrose metabolism: 1, 2
- Photosynthesis: 1, 1
- Nicotinate and nicotinamide metabolism: 1, 1
- Nitrate Reduction Pathway: 1, 0
- Photorespiration/Glyoxylate Degredation: 1, 1
- Propanoate metabolism: 1, 1
- Central Metabolism: 1, 1
- Nucleotides and nucleic acids: 1, 1
- Pyridoxine Metabolism: 1, 0
- Raffinose Metabolism: 1, 1
- Glycogen and sucrose metabolism: 1, 0
- Alanine, aspartate and glutamate metabolism: 1, 0
- Oxidoreduction of electron transfer metabolites: 1, 0
- SUCC transport: 1, 1
- SUC transport: 1, 0
- Lipopolysaccharide biosynthesis: 1, 1
- Cofactor and Prosthetic Group Metabolism: 1, 4
- Aminosugar metabolism: 1, 1

Biomass reaction Biomass reaction: 0.000215957 10-Formyltetrahydrofolate + 0.497466 L-Alanine + 0.000215957 S-Adenosyl-L-methionine + 0.286451 L-Arginine + 0.233442 L-Asparagine + 0.233442 L-Aspartate + 52.4155 ATP + 0.00504062 Calcium + 0.00504062 Chloride + 0.000557809 Coenzyme A + 9.68419e-05 Co2+ + 0.129292 CTP + 0.000686609 Cu2+ + 0.0886878 L-Cysteine + 0.0253397 DATP + 0.0261638 DCTP + 0.0261638 DGTP + 0.0253397 DTTP + 0.000215957 Flavin adenine dinucleotide oxidized + 0.00650293 Fe2+ + 0.00756142 Fe3+ + 0.254849 L-Glutamine + 0.254849 L-Glutamate + 0.59329 Glycine + 0.208303 GTP + 47.0666 H2O + 0.0917461 L-Histidine + 0.281354 L-Isoleucine + 0.189029 Potassium + 0.436303 L-Leucine + 0.332324 L-Lysine + 0.148832 L-Methionine + 0.00840103 Magnesium + 0.000215957 5,10-Methylenetetrahydrofolate + 0.000669178 Mn2+ + 9.68419e-05 Menaquinol 8 + 0.00177318 Nicotinamide adenine dinucleotide + 0.000432883 Nicotinamide adenine dinucleotide phosphate + 0.179414 L-Phenylalanine + 0.214074 L-Proline + 0.000215957 Pyridoxal 5'-phosphate + 0.000215957 Riboflavin + 0.208977 L-Serine + 0.004201 Sulfate + 0.000215957 5,6,7,8-Tetrahydrofolate + 0.000215957 Thiamine diphosphate + 0.245675 L-Threonine + 0.0550478 L-Tryptophan + 0.133541 L-Tyrosine + 0.0968419 Undecaprenyl-diphospho-N-acetylmuramoyl-(N-acetylglucosamine)-L-ala-D-glu-meso-2,6-diaminopimeloyl-D-ala-D-ala + 0.139553 UTP + 0.409798 L-Valine + 0.000330231 Zinc => 52.2462 ADP + 52.2462 H+ + 52.242 Phosphate + 0.749462 Diphosphate